One subsystem of SRR9275069.asm1 (Gibbons-Lab/2021_microbiome_course_data), a genome-scale metabolic model of an organism or community that the file does not name: 3 reactions and 2 genes.
The model file names no subsystems; reactions are grouped by the subsystem or pathway that their identifiers have in BiGG, VMH, KEGG or MetaCyc, so a group may be only a fragment of its pathway.

reaction | equation | compartment | EC | gene rule | PMID
Alpha-N-arabinofuranosidase | Alpha-L-Arabinan (3 subunits) + 2 H2O → 3 L-Arabinose | extracellular space | - | k141_10_17 | -
Arabinose reductase | L-Arabinose + H+ + NADPH → L Arabinitol + NADP+ | cytosol | 1.1.1.2, 1.1.1.21 | k141_52_152 | -
D-ribulokinase (D-ribulose) | ATP + D-Ribulose → ADP + H+ + D-Ribulose 5-phosphate | cytosol | 2.7.1.16, 2.7.1.47 | - | -

Subsystem: Pentose and glucuronate interconversions